Pathway: Biosynthesis of cofactors - Prevotella denticola
KEGG pathway pdn01240
Organism: Prevotella denticola (Prokaryotes > Bacteria > Bacteroidota > Prevotella)
Genes are placed on KEGG's reference pathway by orthology. The organism may not use every step.
Class: Pathway map

De novo pyrimidine biosynthesis, glutamine (+ PRPP) => UMP (module M00051, complete in this genome)
1) L-Glutamine => Carbamoyl phosphate. 2 ATP + L-Glutamine + HCO3- + H2O <=> 2 ADP + Orthophosphate + L-Glutamate + Carbamoyl phosphate (R00575, EC 6.3.5.5). Catalysed by carbamoyl-phosphate synthase large subunit: carB (HMPREF9137_1362); carbamoyl-phosphate synthase small subunit: carA (HMPREF9137_1361).
2) Carbamoyl phosphate => N-Carbamoyl-L-aspartate. Carbamoyl phosphate + L-Aspartate <=> Orthophosphate + N-Carbamoyl-L-aspartate (R01397, EC 2.1.3.2). Catalysed by aspartate carbamoyltransferase catalytic subunit: pyrB (HMPREF9137_2308); aspartate carbamoyltransferase regulatory subunit: pyrI (HMPREF9137_2306).
3) N-Carbamoyl-L-aspartate => (S)-Dihydroorotate. (S)-Dihydroorotate + H2O <=> N-Carbamoyl-L-aspartate (R01993, EC 3.5.2.3). Catalysed by dihydroorotase: HMPREF9137_1555.
4) (S)-Dihydroorotate => Orotate. (S)-Dihydroorotate + NAD+ <=> Orotate + H+ + NADH (R01869, EC 1.3.1.14). Catalysed by dihydroorotate dehydrogenase electron transfer subunit: HMPREF9137_1456; dihydroorotate dehydrogenase (NAD+) catalytic subunit: HMPREF9137_1457.
5) Orotate + 5-Phospho-alpha-D-ribose 1-diphosphate => Orotidine 5'-phosphate. Orotidine 5'-phosphate + Diphosphate <=> Orotate + 5-Phospho-alpha-D-ribose 1-diphosphate (R01870, EC 2.4.2.10). Catalysed by orotate phosphoribosyltransferase: pyrE (HMPREF9137_0292).
6) Orotidine 5'-phosphate => UMP. Orotidine 5'-phosphate <=> UMP + CO2 (R00965, EC 4.1.1.23). Catalysed by orotidine-5'-phosphate decarboxylase: pyrF (HMPREF9137_2334).

NAD biosynthesis, aspartate => quinolinate => NAD (module M00115, complete in this genome)
1) L-Aspartate => Iminoaspartate. L-Aspartate + Oxygen <=> Iminoaspartate + Hydrogen peroxide (R00481, EC 1.4.3.16). Catalysed by L-aspartate oxidase: nadB (HMPREF9137_0204).
2) Iminoaspartate => Quinolinate. Quinolinate + 2 H2O + Orthophosphate <=> Iminoaspartate + Glycerone phosphate (R04292, EC 2.5.1.72). Catalysed by quinolinate synthase: nadA (HMPREF9137_0205).
3) Quinolinate => Nicotinate D-ribonucleotide. Nicotinate D-ribonucleotide + Diphosphate + CO2 <=> Quinolinate + 5-Phospho-alpha-D-ribose 1-diphosphate (R03348, EC 2.4.2.19). Catalysed by nicotinate-nucleotide pyrophosphorylase (carboxylating): nadC (HMPREF9137_0206).
4) Nicotinate D-ribonucleotide => Deamino-NAD+. ATP + Nicotinate D-ribonucleotide <=> Diphosphate + Deamino-NAD+ (R03005, EC 2.7.7.18). Catalysed by nicotinate-nucleotide adenylyltransferase: nadD (HMPREF9137_0828).
5) Deamino-NAD+ => NAD+. ATP + Deamino-NAD+ + L-Glutamine + H2O <=> AMP + Diphosphate + NAD+ + L-Glutamate (R00257, EC 6.3.5.1). Catalysed by NAD+ synthase (glutamine-hydrolysing): nadE (HMPREF9137_1250).

Coenzyme A biosynthesis, pantothenate => CoA (module M00120, complete in this genome)
1) Pantothenate => D-4'-Phosphopantothenate. ATP + Pantothenate <=> ADP + D-4'-Phosphopantothenate (R03018, EC 2.7.1.33). Catalysed by type II pantothenate kinase: HMPREF9137_0196.
2) D-4'-Phosphopantothenate => (R)-4'-Phosphopantothenoyl-L-cysteine. CTP + D-4'-Phosphopantothenate + L-Cysteine <=> CMP + Diphosphate + (R)-4'-Phosphopantothenoyl-L-cysteine (R04231, EC 6.3.2.5). Catalysed by phosphopantothenoylcysteine decarboxylase / phosphopantothenate---cysteine ligase: coaBC (HMPREF9137_1269).
3) (R)-4'-Phosphopantothenoyl-L-cysteine => Pantetheine 4'-phosphate. (R)-4'-Phosphopantothenoyl-L-cysteine <=> Pantetheine 4'-phosphate + CO2 (R03269, EC 4.1.1.36). Catalysed by phosphopantothenoylcysteine decarboxylase / phosphopantothenate---cysteine ligase: coaBC.
4) Pantetheine 4'-phosphate => Dephospho-CoA. ATP + Pantetheine 4'-phosphate <=> Diphosphate + Dephospho-CoA (R03035, EC 2.7.7.3). Catalysed by pantetheine-phosphate adenylyltransferase: coaD (HMPREF9137_0633).
5) Dephospho-CoA => CoA. ATP + Dephospho-CoA <=> ADP + CoA (R00130, EC 2.7.1.24). Catalysed by dephospho-CoA kinase: coaE (HMPREF9137_1682).

C1-unit interconversion, prokaryotes (module M00140, complete in this genome)
1) Tetrahydrofolate => 5,10-Methylenetetrahydrofolate. 5,10-Methylenetetrahydrofolate + Glycine + H2O <=> Tetrahydrofolate + L-Serine (R00945, EC 2.1.2.1). Catalysed by glycine hydroxymethyltransferase: glyA (HMPREF9137_1533).
2) 5,10-Methylenetetrahydrofolate <=> 5,10-Methenyltetrahydrofolate. 5,10-Methylenetetrahydrofolate + NADP+ <=> 5,10-Methenyltetrahydrofolate + NADPH (R01220, EC 1.5.1.5). Catalysed by methylenetetrahydrofolate dehydrogenase (NADP+) / methenyltetrahydrofolate cyclohydrolase: folD (HMPREF9137_1427).
3) 5,10-Methenyltetrahydrofolate <=> 10-Formyltetrahydrofolate. 5,10-Methenyltetrahydrofolate + H2O <=> 10-Formyltetrahydrofolate + H+ (R01655, EC 3.5.4.9). Catalysed by methylenetetrahydrofolate dehydrogenase (NADP+) / methenyltetrahydrofolate cyclohydrolase: folD.
4) 10-Formyltetrahydrofolate => Tetrahydrofolate. Tetrahydrofolate + Formate + ATP <=> ADP + Orthophosphate + 10-Formyltetrahydrofolate (R00943, EC 6.3.4.3). Catalysed by formate--tetrahydrofolate ligase: fhs (HMPREF9137_1279).

Riboflavin biosynthesis, plants and bacteria, GTP => riboflavin/FMN/FAD (module M00125, partly present)
1) GTP => 2,5-Diamino-6-(5-phospho-D-ribosylamino)pyrimidin-4(3H)-one. GTP + 4 H2O <=> Formate + 2,5-Diamino-6-(5-phospho-D-ribosylamino)pyrimidin-4(3H)-one + 2 Orthophosphate (R00425, EC 3.5.4.25). Catalysed by 3,4-dihydroxy 2-butanone 4-phosphate synthase / GTP cyclohydrolase II: ribB (HMPREF9137_1881).
2) 2,5-Diamino-6-(5-phospho-D-ribosylamino)pyrimidin-4(3H)-one => 5-Amino-6-(5'-phosphoribosylamino)uracil. 2,5-Diamino-6-(5-phospho-D-ribosylamino)pyrimidin-4(3H)-one + H2O <=> 5-Amino-6-(5'-phosphoribosylamino)uracil + Ammonia (R03459, EC 3.5.4.26). Catalysed by diaminohydroxyphosphoribosylaminopyrimidine deaminase / 5-amino-6-(5-phosphoribosylamino)uracil reductase: ribD (HMPREF9137_0333).
3) 5-Amino-6-(5'-phosphoribosylamino)uracil => 5-Amino-6-(5'-phospho-D-ribitylamino)uracil. 5-Amino-6-(5'-phospho-D-ribitylamino)uracil + NADP+ <=> 5-Amino-6-(5'-phosphoribosylamino)uracil + NADPH + H+ (R03458, EC 1.1.1.193). Catalysed by diaminohydroxyphosphoribosylaminopyrimidine deaminase / 5-amino-6-(5-phosphoribosylamino)uracil reductase: ribD.
4) 5-Amino-6-(5'-phospho-D-ribitylamino)uracil => 5-Amino-6-(1-D-ribitylamino)uracil. Reaction R07280. No gene is listed for this step.
5) New starting compound: D-Ribulose 5-phosphate => L-3,4-Dihydroxybutan-2-one 4-phosphate. D-Ribulose 5-phosphate <=> L-3,4-Dihydroxybutan-2-one 4-phosphate + Formate (R07281, EC 4.1.99.12). Catalysed by 3,4-dihydroxy 2-butanone 4-phosphate synthase / GTP cyclohydrolase II: ribB.
6) 5-Amino-6-(1-D-ribitylamino)uracil + L-3,4-Dihydroxybutan-2-one 4-phosphate => 6,7-Dimethyl-8-(D-ribityl)lumazine. 5-Amino-6-(1-D-ribitylamino)uracil + L-3,4-Dihydroxybutan-2-one 4-phosphate <=> 6,7-Dimethyl-8-(D-ribityl)lumazine + 2 H2O + Orthophosphate (R04457, EC 2.5.1.78). Catalysed by 6,7-dimethyl-8-ribityllumazine synthase: ribH (HMPREF9137_0133).
7) 6,7-Dimethyl-8-(D-ribityl)lumazine => Riboflavin. 2 6,7-Dimethyl-8-(D-ribityl)lumazine <=> Riboflavin + 5-Amino-6-(1-D-ribitylamino)uracil (R00066, EC 2.5.1.9). Catalysed by riboflavin synthase: ribE (HMPREF9137_2187).
8) Riboflavin => FMN. ATP + Riboflavin <=> ADP + FMN (R00549, EC 2.7.1.26). Catalysed by riboflavin kinase / FMN adenylyltransferase: ribF (HMPREF9137_2050).
9) FMN => FAD. ATP + FMN <=> Diphosphate + FAD (R00161, EC 2.7.7.2). Catalysed by riboflavin kinase / FMN adenylyltransferase: ribF.

Tetrahydrofolate biosynthesis, mediated by ribA and trpF, GTP => THF (module M00840, partly present)
1) GTP => 2,5-Diamino-6-(5-phospho-D-ribosylamino)pyrimidin-4(3H)-one. Reaction R00425 (ribB), as in step 1 of module M00125.
2) 2,5-Diamino-6-(5-phospho-D-ribosylamino)pyrimidin-4(3H)-one => Dihydroneopterin phosphate. Reaction R11072. No gene is listed for this step.
3) Dihydroneopterin phosphate => 7,8-Dihydroneopterin. Reaction R04621. No gene is listed for this step.
4) 7,8-Dihydroneopterin => 6-(Hydroxymethyl)-7,8-dihydropterin. 7,8-Dihydroneopterin <=> Glycolaldehyde + 6-(Hydroxymethyl)-7,8-dihydropterin (R03504, EC 4.1.2.25). Catalysed by 7,8-dihydroneopterin aldolase/epimerase/oxygenase: folB (HMPREF9137_2496).
5) 6-(Hydroxymethyl)-7,8-dihydropterin => 6-Hydroxymethyl-7,8-dihydropterin diphosphate. ATP + 6-(Hydroxymethyl)-7,8-dihydropterin <=> AMP + 6-Hydroxymethyl-7,8-dihydropterin diphosphate (R03503, EC 2.7.6.3). Catalysed by 2-amino-4-hydroxy-6-hydroxymethyldihydropteridine diphosphokinase: folK (HMPREF9137_1082), HMPREF9137_1393.
6) From the product of step 4: 6-(Hydroxymethyl)-7,8-dihydropterin => Dihydropteroate. 6-(Hydroxymethyl)-7,8-dihydropterin + 4-Aminobenzoate <=> Dihydropteroate + H2O (R03066, EC 2.5.1.15). Catalysed by dihydropteroate synthase: folP (HMPREF9137_0315).
7) From the product of step 5: 6-Hydroxymethyl-7,8-dihydropterin diphosphate => Dihydropteroate. 6-Hydroxymethyl-7,8-dihydropterin diphosphate + 4-Aminobenzoate <=> Diphosphate + Dihydropteroate (R03067, EC 2.5.1.15). Catalysed by dihydropteroate synthase: folP.
8) Dihydropteroate => Dihydrofolate. ATP + Dihydropteroate + L-Glutamate <=> ADP + Orthophosphate + Dihydrofolate (R02237, EC 6.3.2.12, 6.3.2.17). Catalysed by dihydrofolate synthase / folylpolyglutamate synthase: folC (HMPREF9137_1865).
9) Dihydrofolate <=> Tetrahydrofolate. Tetrahydrofolate + NAD+ <=> Dihydrofolate + NADH + H+ (R00936, EC 1.5.1.3). Catalysed by dihydrofolate reductase: folA (HMPREF9137_1203). Alternatively: Tetrahydrofolate + NADP+ <=> Dihydrofolate + NADPH + H+ (R00939, EC 1.5.1.3). Catalysed by dihydrofolate reductase: folA.

Pimeloyl-ACP biosynthesis, BioC-BioH pathway, malonyl-ACP => pimeloyl-ACP (module M00572, partly present)
1) Malonyl-[acyl-carrier protein] => Malonyl-[acp] methyl ester. Reaction R09543. No gene is listed for this step.
2) Malonyl-[acp] methyl ester => 3-Ketoglutaryl-[acp] methyl ester. Malonyl-[acp] methyl ester + Malonyl-[acyl-carrier protein] <=> 3-Ketoglutaryl-[acp] methyl ester + CO2 + Acyl-carrier protein (R10115, EC 2.3.1.179, 2.3.1.41). Catalysed by 3-oxoacyl-[acyl-carrier-protein] synthase I: HMPREF9137_2056, HMPREF9137_2064; 3-oxoacyl-[acyl-carrier-protein] synthase II: fabF (HMPREF9137_0496), HMPREF9137_2066.
3) 3-Ketoglutaryl-[acp] methyl ester => 3-Hydroxyglutaryl-[acp] methyl ester. 3-Ketoglutaryl-[acp] methyl ester + NADPH + H+ <=> 3-Hydroxyglutaryl-[acp] methyl ester + NADP+ (R10116, EC 1.1.1.100). Catalysed by 3-oxoacyl-[acyl-carrier protein] reductase: fabG (HMPREF9137_0173), HMPREF9137_2055.
4) 3-Hydroxyglutaryl-[acp] methyl ester => Enoylglutaryl-[acp] methyl ester. Reaction R10117. No gene is listed for this step.
5) Enoylglutaryl-[acp] methyl ester => Glutaryl-[acp] methyl ester. Enoylglutaryl-[acp] methyl ester + NADPH + H+ <=> Glutaryl-[acp] methyl ester + NADP+ (R10118, EC 1.3.1.10). Catalysed by enoyl-[acyl-carrier protein] reductase I: HMPREF9137_0362.
6) Glutaryl-[acp] methyl ester => 3-Ketopimeloyl-[acp] methyl ester. Glutaryl-[acp] methyl ester + Malonyl-[acyl-carrier protein] <=> 3-Ketopimeloyl-[acp] methyl ester + CO2 + Acyl-carrier protein (R10119, EC 2.3.1.179, 2.3.1.41). Catalysed by 3-oxoacyl-[acyl-carrier-protein] synthase I: HMPREF9137_2056, HMPREF9137_2064; 3-oxoacyl-[acyl-carrier-protein] synthase II: fabF, HMPREF9137_2066.
7) 3-Ketopimeloyl-[acp] methyl ester => 3-Hydroxypimeloyl-[acp] methyl ester. 3-Ketopimeloyl-[acp] methyl ester + NADPH + H+ <=> 3-Hydroxypimeloyl-[acp] methyl ester + NADP+ (R10120, EC 1.1.1.100). Catalysed by 3-oxoacyl-[acyl-carrier protein] reductase: fabG, HMPREF9137_2055.
8) 3-Hydroxypimeloyl-[acp] methyl ester => Enoylpimeloyl-[acp] methyl ester. Reaction R10121. No gene is listed for this step.
9) Enoylpimeloyl-[acp] methyl ester => Pimeloyl-[acyl-carrier protein] methyl ester. Enoylpimeloyl-[acp] methyl ester + NADPH + H+ <=> Pimeloyl-[acyl-carrier protein] methyl ester + NADP+ (R10122, EC 1.3.1.10). Catalysed by enoyl-[acyl-carrier protein] reductase I: HMPREF9137_0362.
10) Pimeloyl-[acyl-carrier protein] methyl ester => Pimeloyl-[acyl-carrier protein]. Reaction R09725. No gene is listed for this step.

Menaquinone biosynthesis, chorismate (+ polyprenyl-PP) => menaquinol (module M00116, partly present)
1) Chorismate <=> Isochorismate. Reaction R01717. No gene is listed for this step.
2) Isochorismate => 2-Succinyl-5-enolpyruvyl-6-hydroxy-3-cyclohexene-1-carboxylate. Isochorismate + 2-Oxoglutarate <=> 2-Succinyl-5-enolpyruvyl-6-hydroxy-3-cyclohexene-1-carboxylate + CO2 (R08165, EC 2.2.1.9). Catalysed by 2-succinyl-5-enolpyruvyl-6-hydroxy-3-cyclohexene-1-carboxylate synthase: menD (HMPREF9137_1703).
3) 2-Succinyl-5-enolpyruvyl-6-hydroxy-3-cyclohexene-1-carboxylate => (1R,6R)-6-Hydroxy-2-succinylcyclohexa-2,4-diene-1-carboxylate. Reaction R08166. No gene is listed for this step.
4) (1R,6R)-6-Hydroxy-2-succinylcyclohexa-2,4-diene-1-carboxylate => 2-Succinylbenzoate. Reaction R04031. No gene is listed for this step.
5) 2-Succinylbenzoate => 2-Succinylbenzoyl-CoA. ATP + 2-Succinylbenzoate + CoA <=> AMP + Diphosphate + 2-Succinylbenzoyl-CoA (R04030, EC 6.2.1.26). Catalysed by o-succinylbenzoate---CoA ligase: HMPREF9137_1707.
6) 2-Succinylbenzoyl-CoA => 1,4-Dihydroxy-2-naphthoyl-CoA. 2-Succinylbenzoyl-CoA <=> 1,4-Dihydroxy-2-naphthoyl-CoA + H2O (R07263, EC 4.1.3.36). Catalysed by naphthoate synthase: menB (HMPREF9137_1704).
7) 1,4-Dihydroxy-2-naphthoyl-CoA => 1,4-Dihydroxy-2-naphthoate. Reaction R07262. No gene is listed for this step.
8) 1,4-Dihydroxy-2-naphthoate + all-trans-Polyprenyl diphosphate => Demethylmenaquinol. all-trans-Polyprenyl diphosphate + 1,4-Dihydroxy-2-naphthoate <=> Demethylmenaquinol + Diphosphate + CO2 (R10757, EC 2.5.1.74). Catalysed by 1,4-dihydroxy-2-naphthoate polyprenyltransferase: menA (HMPREF9137_0214).
9) Demethylmenaquinol => Menaquinol. Demethylmenaquinol + S-Adenosyl-L-methionine <=> Menaquinol + S-Adenosyl-L-homocysteine (R09736, EC 2.1.1.163). Catalysed by demethylmenaquinone methyltransferase / 2-methoxy-6-polyprenyl-1,4-benzoquinol methylase: ubiE (HMPREF9137_0103).

Pantothenate biosynthesis, valine/L-aspartate => pantothenate (module M00119, partly present)
1) L-Valine <=> 3-Methyl-2-oxobutanoic acid. L-Valine + 2-Oxoglutarate <=> 3-Methyl-2-oxobutanoic acid + L-Glutamate (R01214, EC 2.6.1.42). Catalysed by branched-chain amino acid aminotransferase: ilvE (HMPREF9137_1664).
2) 3-Methyl-2-oxobutanoic acid => 2-Dehydropantoate. 5,10-Methylenetetrahydrofolate + 3-Methyl-2-oxobutanoic acid + H2O <=> Tetrahydrofolate + 2-Dehydropantoate (R01226, EC 2.1.2.11). Catalysed by 3-methyl-2-oxobutanoate hydroxymethyltransferase: panB (HMPREF9137_2376).
3) 2-Dehydropantoate => (R)-Pantoate. Reaction R02472. No gene is listed for this step.
4) New starting compound: L-Aspartate => beta-Alanine. L-Aspartate <=> beta-Alanine + CO2 (R00489, EC 4.1.1.11). Catalysed by aspartate 1-decarboxylase: panD (HMPREF9137_2404).
5) (R)-Pantoate + beta-Alanine => Pantothenate. ATP + (R)-Pantoate + beta-Alanine <=> AMP + Diphosphate + Pantothenate (R02473, EC 6.3.2.1). Catalysed by pantoate--beta-alanine ligase: panC (HMPREF9137_2405).

Adenine ribonucleotide biosynthesis, IMP => ADP,ATP (module M00049, partly present)
1) IMP => N6-(1,2-Dicarboxyethyl)-AMP. GTP + IMP + L-Aspartate <=> GDP + Orthophosphate + N6-(1,2-Dicarboxyethyl)-AMP (R01135, EC 6.3.4.4). Catalysed by adenylosuccinate synthase: purA (HMPREF9137_1169).
2) N6-(1,2-Dicarboxyethyl)-AMP => AMP. N6-(1,2-Dicarboxyethyl)-AMP <=> Fumarate + AMP (R01083, EC 4.3.2.2). Catalysed by adenylosuccinate lyase: purB (HMPREF9137_0243).
3) AMP => ADP. ATP + AMP <=> 2 ADP (R00127, EC 2.7.4.3). Catalysed by adenylate kinase: HMPREF9137_0049.
4) ADP => ATP. Reaction R00331. No gene is listed for this step.

Pyrimidine ribonucleotide biosynthesis, UMP => UDP/UTP,CDP/CTP (module M00052, partly present)
1) UMP <=> UDP. ATP + UMP <=> ADP + UDP (R00158, EC 2.7.4.22). Catalysed by uridylate kinase: pyrH (HMPREF9137_0220).
2) UDP <=> UTP. Reaction R00156. No gene is listed for this step.
3) UTP => CTP. ATP + UTP + Ammonia <=> ADP + Orthophosphate + CTP (R00571, EC 6.3.4.2). Catalysed by CTP synthase: pyrG (HMPREF9137_1906). Alternatively: ATP + UTP + L-Glutamine + H2O <=> ADP + Orthophosphate + CTP + L-Glutamate (R00573, EC 6.3.4.2). Catalysed by CTP synthase: pyrG.
4) CTP <=> CDP. Reaction R00570. No gene is listed for this step.

Thiamine biosynthesis, archaea, AIR (+ NAD+) => TMP/TPP (module M00896, partly present)
1) Glycine + NAD+ => ADP-5-ethyl-4-methylthiazole-2-carboxylate. Reaction R12026. No gene is listed for this step.
2) ADP-5-ethyl-4-methylthiazole-2-carboxylate => 2-(2-Carboxy-4-methylthiazol-5-yl)ethyl phosphate. Reaction R10711. No gene is listed for this step.
3) New starting compound: Aminoimidazole ribotide => 4-Amino-2-methyl-5-(phosphooxymethyl)pyrimidine. Reaction R03472. No gene is listed for this step.
4) 4-Amino-2-methyl-5-(phosphooxymethyl)pyrimidine => 4-Amino-5-hydroxymethyl-2-methylpyrimidine diphosphate. ATP + 4-Amino-2-methyl-5-(phosphooxymethyl)pyrimidine <=> ADP + 4-Amino-5-hydroxymethyl-2-methylpyrimidine diphosphate (R04509, EC 2.7.4.7). Catalysed by hydroxymethylpyrimidine/phosphomethylpyrimidine kinase: HMPREF9137_0302.
5) 4-Amino-5-hydroxymethyl-2-methylpyrimidine diphosphate + 2-(2-Carboxy-4-methylthiazol-5-yl)ethyl phosphate => Thiamin monophosphate. 4-Amino-5-hydroxymethyl-2-methylpyrimidine diphosphate + 2-(2-Carboxy-4-methylthiazol-5-yl)ethyl phosphate <=> Thiamin monophosphate + Diphosphate + CO2 (R10712, EC 2.5.1.3). Catalysed by thiamine-phosphate pyrophosphorylase: HMPREF9137_1229.
6) Thiamin monophosphate => Thiamin diphosphate. ATP + Thiamin monophosphate <=> ADP + Thiamin diphosphate (R00617, EC 2.7.4.16). Catalysed by thiamine-monophosphate kinase: thiL (HMPREF9137_1193).

Lipoic acid biosynthesis, plants and bacteria, octanoyl-ACP => dihydrolipoyl-E2/H (module M00881, partly present)
1) Octanoyl-[acp] => [Lipoyl-carrier protein E2]-N6-octanoyl-L-lysine. Reaction R12427. No gene is listed for this step.
2) [Lipoyl-carrier protein E2]-N6-octanoyl-L-lysine => Enzyme N6-(dihydrolipoyl)lysine. [Lipoyl-carrier protein E2]-N6-octanoyl-L-lysine + [Fe-S] cluster scaffold protein carrying a [4Fe-4S]2+ cluster + 2 S-Adenosyl-L-methionine + 2 Reduced [2Fe-2S] ferredoxin + 8 H+ <=> Enzyme N6-(dihydrolipoyl)lysine + [Fe-S] cluster scaffold protein + 2 Hydrogen sulfide + 4 Fe2+ + 2 L-Methionine + 2 5'-Deoxyadenosine + 2 Oxidized [2Fe-2S] ferredoxin (R12423, EC 2.8.1.8). Catalysed by lipoyl synthase: lipA (HMPREF9137_0254).
3) From the substrate of step 1: Octanoyl-[acp] => [Glycine cleavage system H]-N6-octanoyl-L-lysine. Reaction R12428. No gene is listed for this step.
4) [Glycine cleavage system H]-N6-octanoyl-L-lysine => Dihydrolipoylprotein. [Glycine cleavage system H]-N6-octanoyl-L-lysine + [Fe-S] cluster scaffold protein carrying a [4Fe-4S]2+ cluster + 2 S-Adenosyl-L-methionine + 2 Reduced [2Fe-2S] ferredoxin + 8 H+ <=> Dihydrolipoylprotein + [Fe-S] cluster scaffold protein + 2 Hydrogen sulfide + 4 Fe2+ + 2 L-Methionine + 2 5'-Deoxyadenosine + 2 Oxidized [2Fe-2S] ferredoxin (R12424, EC 2.8.1.8). Catalysed by lipoyl synthase: lipA.

Further reactions
  L-Glutamate => L-Glutamyl-tRNA(Glu). tRNA(Glu) + L-Glutamate + ATP <=> L-Glutamyl-tRNA(Glu) + Diphosphate + AMP (R05578, EC 6.1.1.17). Catalysed by glutamyl-tRNA synthetase: gltX (HMPREF9137_0871).
  Hydroxymethylbilane => Uroporphyrinogen III. Hydroxymethylbilane <=> Uroporphyrinogen III + H2O (R03165, EC 4.2.1.75). Catalysed by uroporphyrinogen-III synthase: hemD (HMPREF9137_0433).
  2-Methoxy-6-all-trans-polyprenyl-1,4-benzoquinol => 5-Methoxy-2-methyl-3-(all-trans-polyprenyl)benzene-1,4-diol. S-Adenosyl-L-methionine + 2-Methoxy-6-all-trans-polyprenyl-1,4-benzoquinol <=> S-Adenosyl-L-homocysteine + 5-Methoxy-2-methyl-3-(all-trans-polyprenyl)benzene-1,4-diol (R09737, EC 2.1.1.201). Catalysed by demethylmenaquinone methyltransferase / 2-methoxy-6-polyprenyl-1,4-benzoquinol methylase: ubiE.
  D-Fructose 6-phosphate => D-Mannose 6-phosphate. D-Mannose 6-phosphate <=> D-Fructose 6-phosphate (R00772, EC 5.3.1.8). Catalysed by mannose-6-phosphate isomerase: HMPREF9137_2232.
  UDP-glucose => UDP-glucuronate. UDP-glucose + H2O + 2 NAD+ <=> UDP-glucuronate + 2 NADH + 2 H+ (R00286, EC 1.1.1.22). Catalysed by UDPglucose 6-dehydrogenase: HMPREF9137_1465.
  2-Oxo-3-hydroxy-4-phosphobutanoate <=> O-Phospho-4-hydroxy-L-threonine. O-Phospho-4-hydroxy-L-threonine + 2-Oxoglutarate <=> 2-Oxo-3-hydroxy-4-phosphobutanoate + L-Glutamate (R05085, EC 2.6.1.52). Catalysed by phosphoserine aminotransferase: HMPREF9137_2470.
  O-Phospho-4-hydroxy-L-threonine => 2-Amino-3-oxo-4-phosphonooxybutyrate. O-Phospho-4-hydroxy-L-threonine + NAD+ <=> 2-Amino-3-oxo-4-phosphonooxybutyrate + NADH + H+ (R05681, EC 1.1.1.262). Catalysed by 4-hydroxythreonine-4-phosphate dehydrogenase: pdxA (HMPREF9137_1510).
  2-Amino-3-oxo-4-phosphonooxybutyrate => 3-Amino-2-oxopropyl phosphate. 2-Amino-3-oxo-4-phosphonooxybutyrate <=> 3-Amino-2-oxopropyl phosphate + CO2 (R07406, EC 1.1.1.262). Catalysed by 4-hydroxythreonine-4-phosphate dehydrogenase: pdxA.
  Thiamine => Thiamin diphosphate. ATP + Thiamine <=> AMP + Thiamin diphosphate (R00619, EC 2.7.6.2). Catalysed by thiamine pyrophosphokinase: HMPREF9137_2295.
  Pimeloyl-[acyl-carrier protein] => 8-Amino-7-oxononanoate. Pimeloyl-[acyl-carrier protein] + L-Alanine <=> 8-Amino-7-oxononanoate + Acyl-carrier protein + CO2 (R10124, EC 2.3.1.47). Catalysed by 8-amino-7-oxononanoate synthase: HMPREF9137_1409.
  Pimeloyl-CoA => 8-Amino-7-oxononanoate. Pimeloyl-CoA + L-Alanine <=> 8-Amino-7-oxononanoate + CoA + CO2 (R03210, EC 2.3.1.47). Catalysed by 8-amino-7-oxononanoate synthase: HMPREF9137_1409.
  D-Ribose 5-phosphate + D-Glyceraldehyde 3-phosphate + L-Glutamine => Pyridoxal phosphate. D-Ribose 5-phosphate + D-Glyceraldehyde 3-phosphate + L-Glutamine <=> Pyridoxal phosphate + L-Glutamate + 3 H2O + Orthophosphate (R10089, EC 4.3.3.6). Catalysed by pyridoxal 5'-phosphate synthase pdxS subunit: HMPREF9137_0303; pyridoxal 5'-phosphate synthase pdxT subunit: pdxT (HMPREF9137_0304).
  Chorismate => 4-Amino-4-deoxychorismate. Chorismate + L-Glutamine <=> 4-Amino-4-deoxychorismate + L-Glutamate (R01716, EC 2.6.1.85). Catalysed by para-aminobenzoate synthetase component I: HMPREF9137_0481.
  4-Amino-4-deoxychorismate => 4-Aminobenzoate. 4-Amino-4-deoxychorismate <=> 4-Aminobenzoate + Pyruvate (R05553, EC 4.1.3.38). Catalysed by 4-amino-4-deoxychorismate lyase: HMPREF9137_0482.
  GTP => 7,8-Dihydroneopterin 3'-triphosphate. GTP + H2O <=> 7,8-Dihydroneopterin 3'-triphosphate + Formate (R00424, EC 3.5.4.16). Catalysed by GTP cyclohydrolase IA: folE (HMPREF9137_1057).
  4-Methyl-5-(2-phosphooxyethyl)thiazole + 4-Amino-5-hydroxymethyl-2-methylpyrimidine diphosphate => Thiamin monophosphate. 4-Amino-5-hydroxymethyl-2-methylpyrimidine diphosphate + 4-Methyl-5-(2-phosphooxyethyl)thiazole <=> Diphosphate + Thiamin monophosphate (R03223, EC 2.5.1.3). Catalysed by thiamine-phosphate pyrophosphorylase: HMPREF9137_1229.
  NAD+ => NADP+. ATP + NAD+ <=> ADP + NADP+ (R00104, EC 2.7.1.23). Catalysed by NAD+ kinase: HMPREF9137_0712.
  Dihydrofolate <=> Folate. Dihydrofolate + NAD+ <=> Folate + NADH + H+ (R02235, EC 1.5.1.3). Catalysed by dihydrofolate reductase: folA.
  Folate => Tetrahydrofolate. Tetrahydrofolate + 2 NAD+ <=> Folate + 2 NADH + 2 H+ (R00937, EC 1.5.1.3). Catalysed by dihydrofolate reductase: folA.
  Tetrahydrofolate <=> THF-L-glutamate. ATP + Tetrahydrofolate + L-Glutamate <=> ADP + Orthophosphate + THF-L-glutamate (R00942, EC 6.3.2.17). Catalysed by dihydrofolate synthase / folylpolyglutamate synthase: folC.
  Folate => Tetrahydrofolate. Tetrahydrofolate + 2 NADP+ <=> Folate + 2 NADPH + 2 H+ (R00940, EC 1.5.1.3). Catalysed by dihydrofolate reductase: folA.
  Dihydrofolate <=> Folate. Dihydrofolate + NADP+ <=> Folate + NADPH + H+ (R02236, EC 1.5.1.3). Catalysed by dihydrofolate reductase: folA.
  4-Amino-5-hydroxymethyl-2-methylpyrimidine => 4-Amino-2-methyl-5-(phosphooxymethyl)pyrimidine. ATP + 4-Amino-5-hydroxymethyl-2-methylpyrimidine <=> ADP + 4-Amino-2-methyl-5-(phosphooxymethyl)pyrimidine (R03471, EC 2.7.1.49). Catalysed by hydroxymethylpyrimidine/phosphomethylpyrimidine kinase: HMPREF9137_0302.
  Enzyme N6-(dihydrolipoyl)lysine <=> Enzyme N6-(lipoyl)lysine. Enzyme N6-(dihydrolipoyl)lysine + NAD+ <=> Enzyme N6-(lipoyl)lysine + NADH + H+ (R07618, EC 1.8.1.4). Catalysed by dihydrolipoyl dehydrogenase: lpdA (HMPREF9137_2189).
  Pyridoxal <=> Pyridoxal phosphate. ATP + Pyridoxal <=> ADP + Pyridoxal phosphate (R00174, EC 2.7.1.35). Catalysed by pyridoxine kinase: HMPREF9137_0429.
  L-Methionine => S-Adenosyl-L-methionine. Orthophosphate + Diphosphate + S-Adenosyl-L-methionine <=> ATP + L-Methionine + H2O (R00177, EC 2.5.1.6). Catalysed by S-adenosylmethionine synthetase: metK (HMPREF9137_0431).
  Nicotinamide => Nicotinate. Nicotinamide + H2O <=> Nicotinate + Ammonia (R01268, EC 3.5.1.19). Catalysed by nicotinamidase/pyrazinamidase: HMPREF9137_1458.
  Nicotinate => Nicotinate D-ribonucleotide. Nicotinate D-ribonucleotide + Diphosphate + ADP + Orthophosphate <=> Nicotinate + 5-Phospho-alpha-D-ribose 1-diphosphate + ATP + H2O + H+ (R01724, EC 6.3.4.21). Catalysed by nicotinate phosphoribosyltransferase: pncB (HMPREF9137_1538).
  Pyridoxine <=> Pyridoxine phosphate. ATP + Pyridoxine <=> ADP + Pyridoxine phosphate (R01909, EC 2.7.1.35). Catalysed by pyridoxine kinase: HMPREF9137_0429.
  7,8-Dihydrobiopterin => Tetrahydrobiopterin. Tetrahydrobiopterin + NADP+ <=> 7,8-Dihydrobiopterin + NADPH + H+ (R11765, EC 1.5.1.3). Catalysed by dihydrofolate reductase: folA.
  THF-polyglutamate <=> THF-polyglutamate. ATP + THF-polyglutamate(n) + L-Glutamate <=> ADP + Orthophosphate + THF-polyglutamate(n+1) (R04241, EC 6.3.2.17). Catalysed by dihydrofolate synthase / folylpolyglutamate synthase: folC.

Modules complete in this genome
  De novo pyrimidine biosynthesis, glutamine (+ PRPP) => UMP (M00051)
  C1-unit interconversion, prokaryotes (M00140)
  NAD biosynthesis, aspartate => quinolinate => NAD (M00115)
  Coenzyme A biosynthesis, pantothenate => CoA (M00120)
  Pyridoxal phosphate biosynthesis, R5P + glyceraldehyde-3P + glutamine => pyridoxal-P (M00916)
